hl2_transposed_filled_constrained (YahyaFarooqi/AntiGEM): genome-scale metabolic model of Bacillus subtilis subsp. subtilis str. 168
File hl2_transposed_filled_constrained.xml in the GitHub repository YahyaFarooqi/AntiGEM.

The model has 344 reactions, 355 metabolites and 349 genes. Metabolites by compartment: cytosol 334, extracellular space 21.
The model file names no subsystems; reactions are grouped by the subsystem or pathway that their identifiers have in BiGG, VMH, KEGG or MetaCyc, so a group may be only a fragment of its pathway.

Subsystems (reactions, genes):
- Lipids: 28, 21
- Nucleotide Salvage Pathway: 27, 26
- Cofactor and Prosthetic Group Biosynthesis: 24, 24
- Membrane Lipid Metabolism: 17, 10
- Cell Envelope Biosynthesis: 17, 18
- Exchange and demand reactions: 16, 0
- Purine and Pyrimidine Biosynthesis: 16, 15
- Valine, leucine, and isoleucine metabolism: 15, 14
- Tyrosine, Tryptophan, and Phenylalanine Metabolism: 12, 13
- Glycolysis / Gluconeogenesis: 10, 14
- Arginine and proline metabolism: 10, 15
- Transport: 9, 14
- Amino acids and related molecules: 9, 10
- Threonine and Lysine Metabolism: 9, 11
- Cell wall: 9, 13
- Folate Metabolism: 8, 10
- Transport, extracellular: 8, 4
- Citric Acid Cycle: 7, 12
- Methionine Metabolism: 7, 6
- Fatty acid synthesis: 7, 9
- Histidine metabolism: 6, 6
- Fatty Acid Degradation: 5, 9
- Alternate Carbon Metabolism: 5, 4
- Alanine and Aspartate Metabolism: 4, 6
- Glycine and Serine Metabolism: 4, 4
- Pentose phosphate pathway: 4, 4
- Nucleotides and nucleic acids: 4, 6
- Membrane bioenergetics: 3, 10
- Anaplerotic Reactions: 3, 3
- Valine, leucine and isoleucine degradation: 3, 4
- Pyruvate metabolism: 2, 2
- Coenzymes and prosthetic groups: 2, 2
- Biomass and maintenance functions: 2, 0
- Oxidative Phosphorylation: 2, 12
- Nucleotide Metabolism: 2, 2
- Purine metabolism: 2, 2
- Terpenoid backbone biosynthesis: 2, 0
- Teichoic acid biosynthesis: 2, 3
- Glutamate metabolism: 2, 3
- Glyoxylate and dicarboxylate metabolism: 2, 4
- Ubiquinone and other terpenoid-quinone biosynthesis: 1, 1
- Methane metabolism: 1, 4
- Fructose and mannose metabolism: 1, 2
- Carbohydrate Metabolism: 1, 1
- Sulfur metabolism: 1, 1
- Alternate Carbon, Butanediol Metabolism: 1, 7
- Purine metabolism (De novo): 1, 2
- Glycerolipid metabolism: 1, 2
- ROS Detoxification: 1, 3
- Cholesterol metabolism: 1, 0
- Folate biosynthesis: 1, 1
- Butanoate metabolism: 1, 0
- Glycerophospholipid metabolism: 1, 1
- Pyrimidine metabolism: 1, 1
- Nucleotides: 1, 1
- Carbohydrates and related molecules: 1, 3
- Phosphate and sulfur: 1, 2
- Aminosugars metabolism: 1, 2

Biomass reaction B subtilis biomass  demand: 0.000367 10-Formyltetrahydrofolate + 0.266902 L-Alanine + 0.00467 AMP + 0.193021 L-Arginine + 0.147987 L-Asparagine + 0.148014 L-Aspartate + 105.053 ATP + 0.003205 Calcium + 5e-06 Cardiolipin B subtilis + 0.000251 CDP + 0.001042 CMP + 0.038902 CTP + 0.05699 L-Cysteine + 0.00011 Diglucosyl 1 2 diacylglycerol + 0.022982 DATP + 0.01738 DCTP + 0.017398 DGTP + 0.022899 DTTP + 0.00345 Iron (Fe3+) + 0.00018 GDP + 0.260335 L-Glutamine + 0.260378 L-Glutamate + 0.408288 Glycine + 0.000503 GMP + 0.003624 Glycerol teichoic acid n45 unlinked unsubstituted + 0.002347 Glycerol teichoic acid n45 unlinked D ala substituted + 0.001819 Glycerol teichoic acid n45 unlinked glucose substituted + 0.062667 GTP + 105 H2O + 0.081739 L-Histidine + 0.269905 L-Isoleucine + 0.706312 Potassium + 0.346445 L-Leucine + 7e-06 Lipoteichoic acid n24 linked glucose substituted + 6e-06 Lipoteichoic acid n24 linked N acetyl D glucosamine + 1.8e-05 Lipoteichoic acid n24 linked D alanine substituted + 1.5e-05 Lipoteichoic acid n24 linked unsubstituted + 0.323093 L-Lysine + 2.2e-05 Lysylphophatidylglycerol + 8.6e-05 Monoglucosyl 1 2 diacylglycerol + 0.113326 L-Methionine + 0.101714 Magnesium + 0.000266 Menaquinol 7 + 0.016164 Nicotinamide adenine dinucleotide + 0.000934 Nicotinamide adenine dinucleotide phosphate + 0.000216 Nicotinamide adenine dinucleotide phosphate - reduced + 0.101817 Peptidoglycan subunit of Bacillus subtilis + 0.000176 Phosphatidylglycerol B subtils + 0.175939 L-Phenylalanine + 0.000918 Diphosphate + 0.160642 L-Proline + 0.00056 Phosphatidylethanolamine B subtilis + 0.216213 L-Serine + 6.6e-05 Triglucosyl 1 2 diacylglycerol + 0.003112 Minor teichoic acid acetylgalactosamine glucose phosphate n30 + 0.186317 L-Threonine + 0.054336 L-Tryptophan + 0.110824 L-Tyrosine + 0.041501 UTP + 0.306734 L-Valine => 104.997 ADP + 105 H+ + 104.986 Phosphate